Peptidoglycan biosynthesis in Gardnerella vaginalis
Subsystem of 2702.178 (emmamglass/bacterialvaginosis_interactions), a genome-scale metabolic model of Gardnerella vaginalis. It holds 8 reactions and 6 genes.
The model file names no subsystems; reactions are grouped by the subsystem or pathway that their identifiers have in BiGG, VMH, KEGG or MetaCyc, so a group may be only a fragment of its pathway.
Gene identifiers with a prefix, such as lje:BUE77_02575, appear to be sequence matches in KEGG and can belong to other species.

- Bactoprenyl diphosphate + H2O => Undecaprenylphosphate + Phosphate + 2 H+ in the cytosol. Undecaprenyl-diphosphate phosphohydrolase (EC 3.6.1.27), encoded by lje:BUE77_02575.
- UDPMurAc(oyl-L-Ala-D-gamma-Glu-L-Lys-D-Ala-D-Ala) + Undecaprenylphosphate <=> MurAc(oyl-L-Ala-D-gamma-Glu-L-Lys-D-Ala-D-Ala)-diphospho- undecaprenol + UMP in the cytosol. Udpmurac(Oyl-L-Ala-D-Gamma-Glu-L-Lys-D-Ala-D-Ala):Undecaprenyl-Phosphate Phospho-N-Acetylmuramoyl-Pentapeptide-Transferase (EC 2.7.8.13), encoded by gvh:HMPREF9231_1086.
- Undecaprenylphosphate + UDP-N-acetylmuramoyl-L-alanyl-D-glutamyl-6-carboxy-L-lysyl-D-alanyl- D-alanine <=> Undecaprenyl-diphospho-N-acetylmuramoyl-L-alanyl-D-glutamyl-meso-2-6-diaminopimeloyl-D-alanyl-D-alanine + UMP in the cytosol. Udp-N-Acetylmuramoyl-L-Alanyl-Gamma-D-Glutamyl-Meso-2,6-Diaminopimeloyl-D-Alanyl-D-Alanine:Undecaprenyl-Phosphate Phospho-N-Acetylmuramoyl-Pentapeptide-Transferase (EC 2.7.8.13), encoded by gvh:HMPREF9231_1086.
- Undecaprenyl-diphospho-N-acetylmuramoyl-L-alanyl-D-glutamyl-meso-2-6-diaminopimeloyl-D-alanyl-D-alanine + UDP-N-acetylglucosamine <=> Undecaprenyl-diphospho-N-acetylmuramoyl--N-acetylglucosamine-L-ala-D-glu-meso-2-6-diaminopimeloyl-D-ala-D-ala + UDP in the cytosol. Udp-N-Acetyl-D-Glucosamine:Undecaprenyl-Diphospho-N-Acetylmuramoyl-L-Alanyl-Gamma-D-Glutamyl-Meso-2,6-Diaminopimeloyl-D-Alanyl-D-Alanine 4-Beta-N-Acetylglucosaminlytransferase (EC 2.4.1.227), encoded by lxy:O159_16300 or gvh:HMPREF9231_1083.
- UDP-N-acetylglucosamine + MurAc(oyl-L-Ala-D-gamma-Glu-L-Lys-D-Ala-D-Ala)-diphospho- undecaprenol <=> Undecaprenyl-diphospho-N-acetylmuramoyl-(N-acetylglucosamine)-L-alanyl-gamma-D-glutamyl-L-lysyl-D-alanyl-D-alanine + UDP in the cytosol. Udp-N-Acetyl-D-Glucosamine:N-Acetyl-Alpha-D-Muramyl(Oyl-L-Ala-Gamma-D-Glu-L-Lys-D-Ala-D-Ala)-Diphosphoundecaprenol 4-Beta-N-Acetylglucosaminlytransferase (EC 2.4.1.227), encoded by lxy:O159_16300 or gvh:HMPREF9231_1083.
- UDP-N-acetylmuramoyl-L-alanyl-D-glutamyl-L-lysine + ATP + Ala-Ala <=> UDP-N-acetylmuramoyl-L-alanyl-D-glutamyl-L-lysyl-D-alanyl-D-alanine + ADP + Phosphate + H+ in the cytosol. Udp-N-Acetylmuramoyl-L-Alanyl-D-Glutamyl-L-Lysine:Alanyl-D-Alanine Ligase (Adp-Forming) (EC 6.3.2.10), encoded by gvg:HMPREF0421_20470 or slac:SKTS_14590.
- L-Lysine + ATP + UDP-N-acetylmuramoyl-L-alanyl-D-glutamate => UDP-N-acetylmuramoyl-L-alanyl-gamma-D-glutamyl-L-lysine + ADP + Phosphate + H+ in the cytosol. UDP-N-acetylmuramoyl-L-alanyl-D-glutamate:L-lysine ligase (EC 6.3.2.7), no gene assigned.
- ATP + Ala-Ala + UDP-N-acetylmuramoyl-L-alanyl-gamma-D-glutamyl-L-lysine => UDPMurAc(oyl-L-Ala-D-gamma-Glu-L-Lys-D-Ala-D-Ala) + ADP + Phosphate + H+ in the cytosol. UDP-N-acetylmuramoyl-L-alanyl-D-glutamyl-L-lysine:alanyl-D-alanine (EC 6.3.2.10), no gene assigned.